One subsystem of EMBL GEMs Acholeplasma modicum ATCC 29102, a genome-scale metabolic model of Acholeplasma modicum ATCC 29102: 56 reactions and 34 genes.
The model file names no subsystems; reactions are grouped by the subsystem or pathway that their identifiers have in BiGG, VMH, KEGG or MetaCyc, so a group may be only a fragment of its pathway.

- (S)-Propane-1,2-diol [extracellular space] ⇌ (S)-Propane-1,2-diol [cytosol]. S-Propane-1,2-diol facilitated transport, no gene assigned.
- H+ + L-Lactaldehyde + Nicotinamide adenine dinucleotide - reduced ⇌ (S)-Propane-1,2-diol + Nicotinamide adenine dinucleotide in the cytosol. Lacaldehyde reductase (S-propane-1,2-diol forming) (EC 1.1.1.77), encoded by WP_051615795.1.
- D-Ribulose 5-phosphate ⇌ D-Arabinose 5-phosphate in the cytosol. Arabinose-5-phosphate isomerase (EC 5.3.1.13), no gene assigned.
- N-acetylmuramate 6-phosphate + H2O → N-Acetyl-D-glucosamine 6-phosphate + D-Lactate in the cytosol. N-acetylmuramate 6-phosphate hydrolase (EC 4.2.1.126), encoded by WP_026391548.1.
- N-Acetyl-D-glucosamine 6-phosphate + H2O → Acetate + D-Glucosamine 6-phosphate in the cytosol. N-acetylglucosamine-6-phosphate deacetylase (EC 3.5.1.25), encoded by WP_035344654.1.
- D-Glucosamine 6-phosphate + H2O → D-Fructose 6-phosphate + Ammonium in the cytosol. Glucosamine-6-phosphate deaminase (EC 3.5.99.6), encoded by WP_026391216.1.
- D-Fructose 6-phosphate + H2O → D-Fructose + Phosphate in the cytosol. D-fructose 6-phosphate phosphatase, encoded by WP_084301355.1.
- ATP + D-Fructose → ADP + D-Fructose 6-phosphate + H+ in the cytosol. Hexokinase (D-fructose:ATP) (EC 2.7.1.4), encoded by WP_026391826.1.
- D-Mannose 6-phosphate ⇌ D-Fructose 6-phosphate in the cytosol. Mannose-6-phosphate isomerase (EC 5.3.1.8), encoded by WP_026391636.1.
- N-Acetyl-D-mannosamine 6-phosphate ⇌ N-Acetyl-D-glucosamine 6-phosphate in the cytosol. N-acetylmannosamine 6-phosphate epimerase (EC 5.1.3.9), encoded by WP_026391998.1.
- Adenosine + H2O → Adenine + D-Ribose in the cytosol. Adenosine hydrolase (EC 3.2.2.8), encoded by WP_026391663.1.
- ATP + D-Ribose → ADP + H+ + Alpha-D-Ribose 5-phosphate in the cytosol. Ribokinase (EC 2.7.1.15), encoded by WP_084301370.1.
- Alpha-D-Ribose 1-phosphate ⇌ Alpha-D-Ribose 5-phosphate in the cytosol. Phosphopentomutase (EC 5.4.2, 5.4.2.2, 5.4.2.7), encoded by WP_035344729.1.
- H2O + Alpha-D-Ribose 5-phosphate → Phosphate + D-Ribose in the cytosol. Ribose 5-phosphate phosphatase, encoded by WP_084301355.1.
- D-Glyceraldehyde + H+ + Nicotinamide adenine dinucleotide - reduced ⇌ Glycerol + Nicotinamide adenine dinucleotide in the cytosol. Alcohol dehydrogenase (glycerol) (EC 1.1.1.72), no gene assigned.
- ATP + Glycerol → ADP + Glycerol 3-phosphate + H+ in the cytosol. Glycerol kinase (EC 2.7.1.30), encoded by WP_084301360.1.
- Glycerol 3-phosphate + Nicotinamide adenine dinucleotide phosphate ⇌ Dihydroxyacetone phosphate + H+ + Nicotinamide adenine dinucleotide phosphate - reduced in the cytosol. Glycerol-3-phosphate dehydrogenase (NADP) (EC 1.1.1.94), encoded by WP_051615660.1.
- D-Tagatose 1,6-biphosphate ⇌ Dihydroxyacetone phosphate + Glyceraldehyde 3-phosphate in the cytosol. Tagatose-bisphosphate aldolase (EC 4.1.2.40), no gene assigned.
- Glycerol 3-phosphate + H2O → Glycerol + Phosphate in the cytosol. Glycerol-3-phosphatase (EC 3.1.3.21), encoded by WP_084301355.1.
- D Arabinose ⇌ D-Ribulose in the cytosol. L-fucose isomerase (EC 5.3.1.3), encoded by WP_026391351.1.
- H2O + Cyclic diguanosine monophosphate → H+ + 5-Phosphoguanylyl(3->5)guanosine in the cytosol. 3,5-cyclic-nucleotide phosphodiesterase, encoded by WP_026391641.1 or WP_026391684.1 or WP_026391685.1 or WP_051615837.1.
- Cytidine + H2O → Cytosine + D-Ribose in the cytosol. Cytidine hydrolase (EC 3.2.2.8), encoded by WP_026391663.1.
- ATP + Deoxyribose → 2-Deoxy-D-ribose 5-phosphate + ADP + H+ in the cytosol. Deoxyribokinase (EC 2.7.1.15), encoded by WP_084301370.1.
- 2-Deoxy-D-ribose 5-phosphate → Acetaldehyde + Glyceraldehyde 3-phosphate in the cytosol. Deoxyribose-phosphate aldolase (EC 4.1.2.4), encoded by WP_051615666.1.
- Acetaldehyde + H2O + Nicotinamide adenine dinucleotide → Acetate + 2 H+ + Nicotinamide adenine dinucleotide - reduced in the cytosol. Aldehyde dehydrogenase (acetaldehyde, NAD) (EC 1.2.1.5), encoded by WP_051615795.1.
- 2-Deoxy-D-ribose 1-phosphate ⇌ 2-Deoxy-D-ribose 5-phosphate in the cytosol. Phosphopentomutase 2 (deoxyribose) (EC 5.4.2.7), encoded by WP_035344729.1.
- ATP + D-Fructose 1-phosphate → ADP + D-Fructose 1,6-bisphosphate + H+ in the cytosol. Fructose-1-phosphate kinase (EC 2.7.1.56), no gene assigned.
- H2O + Melibiose → D-Galactose + D-Glucose in the cytosol. A-galactosidase (melibiose) (EC 3.2.1.22), encoded by WP_026391853.1 or WP_084301382.1.
- ATP + D-Galactose ⇌ ADP + Alpha-D-Galactose 1-phosphate + H+ in the cytosol. Galactokinase (EC 2.7.1.6), encoded by WP_026391366.1.
- Alpha-D-Galactose 1-phosphate + UDPglucose ⇌ D-Glucose 1-phosphate + UDPgalactose in the cytosol. UDPglucose--hexose-1-phosphate uridylyltransferase (EC 2.7.7.12), no gene assigned.
- D-Glucose 1-phosphate ⇌ D-Glucose 6-phosphate in the cytosol. Phosphoglucomutase (EC 5.4.2.5), encoded by WP_026391481.1.
- UDPglucose ⇌ UDPgalactose in the cytosol. UDPglucose 4-epimerase (EC 5.1.3.2), encoded by WP_026391480.1 or WP_035344760.1.
- Galactitol 1-phosphate + Nicotinamide adenine dinucleotide ⇌ H+ + Nicotinamide adenine dinucleotide - reduced + D-Tagatose 6-phosphate in the cytosol. Galactitol-1-phosphate dehydrogenase (EC 1.1.1.251, 1.1.1.), no gene assigned.
- ATP + D-Tagatose 6-phosphate → ADP + H+ + D-Tagatose 1,6-biphosphate in the cytosol. Phosphofructokinase (EC 2.7.1.56), encoded by WP_026391682.1.
- L-Glutamate + Glyoxylate → 2-Oxoglutarate + Glycine in the cytosol. Glycine transaminase (EC 2.6.1.44), no gene assigned.
- Succinyl-CoA → (R)-Methylmalonyl-CoA in the cytosol. Methylmalonyl-CoA mutase (EC 5.4.99.2), no gene assigned.
- (R)-Methylmalonyl-CoA ⇌ (S)-Methylmalonyl-CoA in the cytosol. Methylmalonyl-CoA epimerase (EC 5.1.99.1), no gene assigned.
- 2-Oxobutanoate + Coenzyme A → Formate + Propanoyl-CoA in the cytosol. 2-Oxobutanoate formate lyase (EC 2.3.1.54), encoded by WP_026392049.1 and WP_084301423.1.
- Phosphate + Propanoyl-CoA → Coenzyme A + Propanoyl phosphate in the cytosol. Phosphate acetyltransferase (EC 2.3.1.8), no gene assigned.
- ADP + Propanoyl phosphate ⇌ ATP + Propionate (n-C3:0) in the cytosol. Propionate kinase (EC 2.7.2.15), encoded by WP_026391606.1.
- ATP + Coenzyme A + Propionate (n-C3:0) → ADP + Phosphate + Propanoyl-CoA in the cytosol. Acetate-CoA ligase (ADP-forming) (EC 6.2.1.13), no gene assigned.
- 2-Phosphoglycolate + H2O → Glycolate + Phosphate in the cytosol. Phosphoglycolate phosphatase (EC 3.1.3.18), encoded by WP_026391472.1 or WP_084301357.1.
- D-Mannose 1-phosphate ⇌ D-Mannose 6-phosphate in the cytosol. Phosphomannomutase (EC 5.4.2.8), encoded by WP_084301385.1.
- H2O + D-Mannose 6-phosphate → D-Mannose + Phosphate in the cytosol. Mannose 6-phosphate phosphatase, encoded by WP_084301355.1.
- H2O + Sucrose → D-Fructose + D-Glucose in the cytosol. Sucrose hydrolyzing enzyme (EC 3.2.1.48), encoded by WP_035345085.1.
- H2O + Alpha,alpha'-Trehalose 6-phosphate → D-Glucose 6-phosphate + D-Glucose in the cytosol. Trehalose-6-phosphate hydrolase (EC 3.2.1.93), encoded by WP_035345085.1.
- H2O + Uridine → D-Ribose + Uracil in the cytosol. Uridine hydrolase (EC 3.2.2.3), encoded by WP_026391663.1.
- Maltose + Maltotriose → D-Glucose + Maltotetraose in the cytosol. Amylomaltase (maltotriose) (EC 2.4.1.25), encoded by WP_035345082.1.
- Maltose + Maltotetraose → D-Glucose + Maltopentaose in the cytosol. Amylomaltase (maltotetraose) (EC 2.4.1.25), encoded by WP_035345082.1.
- Maltose + Maltopentaose → D-Glucose + Maltohexaose in the cytosol. Amylomaltase (maltopentaose) (EC 2.4.1.25), encoded by WP_035345082.1.
- Maltose + Maltohexaose → D-Glucose + Maltoheptaose in the cytosol. Amylomaltase (maltohexaose) (EC 2.4.1.25), encoded by WP_035345082.1.
- H2O + Maltoheptaose → D-Glucose + Maltohexaose in the cytosol. Maltodextrin glucosidase (maltoheptaose) (EC 3.2.1.20), encoded by WP_035345085.1 or WP_084301382.1.
- H2O + Maltohexaose → D-Glucose + Maltopentaose in the cytosol. Maltodextrin glucosidase (maltohexaose) (EC 3.2.1.20), encoded by WP_035345085.1 or WP_084301382.1.
- H2O + Maltopentaose → D-Glucose + Maltotetraose in the cytosol. Maltodextrin glucosidase (maltopentaose) (EC 3.2.1.74), encoded by WP_035345085.1 or WP_084301382.1.
- H2O + Maltotetraose → D-Glucose + Maltotriose in the cytosol. Maltodextrin glucosidase (maltotetraose), encoded by WP_035345085.1 or WP_084301382.1.
- H2O + Maltotriose → D-Glucose + Maltose in the cytosol. Maltodextrin glucosidase (maltotriose) (EC 3.2.1.20), encoded by WP_035345085.1 or WP_084301382.1.

Subsystem: Alternate Carbon Metabolism